pyruvate fermentation to butanol I in an organism or community that the file does not name
Subsystem of filtered-Reactions.tbl (DriesClose/Validation-PaRMMoSaHN), a genome-scale metabolic model of an organism or community that the file does not name. It holds 28 reactions and 13 genes.

- 2 Acetyl-CoA <-> CoA + Acetoacetyl-CoA in the cytosol. Acetyl-CoA:acetyl-CoA C-acetyltransferase (EC 2.3.1.16, 2.3.1.9), encoded by HFBJIN_02335 or HFBJIN_18645.
- NAD + (S)-3-Hydroxybutyryl-CoA <-> H+ + NADH + Acetoacetyl-CoA in the cytosol. (S)-3-Hydroxybutanoyl-CoA:NAD+ oxidoreductase (EC 1.1.1.35), encoded by HFBJIN_01740.
- NADP + Ethanol <-> H+ + NADPH + Acetaldehyde in the cytosol. Ethanol:NADP+ oxidoreductase (EC 1.1.1.2), encoded by HFBJIN_09995 or HFBJIN_12605.
- NADP + Glycerol <-> H+ + NADPH + D-Glyceraldehyde in the cytosol. Glycerol:NADP+ oxidoreductase (EC 1.1.1.21, 1.1.1.139), encoded by HFBJIN_09995 or HFBJIN_12605 or HFBJIN_20295.
- NAD + CoA + Butanal <-> H+ + NADH + Butyryl-CoA in the cytosol. butanal:NAD+ oxidoreductase (CoA-acylating) (EC 1.2.1.57), encoded by HFBJIN_01535 or HFBJIN_08875 or HFBJIN_11365.
- NADP + CoA + Butanal <-> H+ + NADPH + Butyryl-CoA in the cytosol. butanal:NADP+ oxidoreductase (CoA-acylating) (EC 1.2.1.57), encoded by HFBJIN_01535 or HFBJIN_08875 or HFBJIN_11365.
- Acetyl-CoA + Butyryl-CoA <-> CoA + 3-Oxohexanoyl-CoA in the cytosol. butanoyl-CoA:acetyl-CoA C-butanoyltransferase (EC 2.3.1.9, 2.3.1.16), encoded by HFBJIN_02335 or HFBJIN_18645.
- NAD + (S)-Hydroxyhexanoyl-CoA <-> H+ + NADH + 3-Oxohexanoyl-CoA in the cytosol. (S)-Hydroxyhexanoyl-CoA:NAD+ oxidoreductase (EC 1.1.1.35), encoded by HFBJIN_01740.
- NADP + Tryptophol <-> H+ + NADPH + Indoleacetaldehyde in the cytosol. indole-3-ethanol:NADP+ oxidoreductase (EC 1.1.1.2), encoded by HFBJIN_09995 or HFBJIN_12605.
- NAD + (S)-3-Hydroxyhexadecanoyl-CoA <-> H+ + NADH + 3-Oxopalmitoyl-CoA in the cytosol. (S)-3-Hydroxyhexadecanoyl-CoA:NAD+ oxidoreductase (EC 1.1.1.35), encoded by HFBJIN_01740.
- NAD + (S)-3-Hydroxydodecanoyl-CoA <-> H+ + NADH + 3-Oxododecanoyl-CoA in the cytosol. (S)-3-Hydroxydodecanoyl-CoA:NAD+ oxidoreductase (EC 1.1.1.35), encoded by HFBJIN_01740.
- NAD + (S)-Hydroxydecanoyl-CoA <-> H+ + NADH + 3-Oxodecanoyl-CoA in the cytosol. (S)-Hydroxydecanoyl-CoA:NAD+ oxidoreductase (EC 1.1.1.35), encoded by HFBJIN_01740.
- NAD + (S)-Hydroxyoctanoyl-CoA <-> H+ + NADH + 3-Oxooctanoyl-CoA in the cytosol. (S)-Hydroxyoctanoyl-CoA:NAD+ oxidoreductase (EC 1.1.1.35), encoded by HFBJIN_01740.
- NAD + 3alpha,7alpha,24-Trihydroxy-5beta-cholestanoyl-CoA <-> H+ + NADH + 3alpha,7alpha-Dihydroxy-5beta-24-oxocholestanoyl-CoA in the cytosol. 3alpha,7alpha,24-trihydroxy-5beta-cholestanoyl-CoA:NAD+ oxidoreductase (EC 1.1.1.35), encoded by HFBJIN_01740.
- NAD + 3alpha,7alpha,12alpha,24-Tetrahydroxy-5beta-cholestanoyl-CoA <-> H+ + NADH + 3alpha,7alpha,12alpha-Trihydroxy-5beta-24-oxocholestanoyl-CoA in the cytosol. 3alpha,7alpha,12alpha,24-tetrahydroxy-5beta-cholestanoyl-CoA:NAD+ oxidoreductase (EC 1.1.1.35), encoded by HFBJIN_01740.
- NAD + (24R,25R)-3alpha,7alpha,12alpha,24-Tetrahydroxy-5beta-cholestan-26- oyl-CoA <-> H+ + NADH + 3alpha,7alpha,12alpha-Trihydroxy-5beta-24-oxocholestanoyl-CoA in the cytosol. 3alpha,7alpha,12alpha,24-tetrahydroxy-5beta-cholestanoyl-CoA:NAD+ oxidoreductase (EC 1.1.1.35), encoded by HFBJIN_01740.
- NADP + 6-Hydroxyhexanoate <-> H+ + NADPH + 6-Oxohexanoate in the cytosol. 6-Hydroxyhexanoate:NADP+ oxidoreductase (EC 1.1.1.2), encoded by HFBJIN_09995 or HFBJIN_12605.
- NAD + (Hydroxymethylphenyl)succinyl-CoA <-> H+ + NADH + Benzoylsuccinyl-CoA in the cytosol. (3S)-3-Hydroxyacyl-CoA:NAD+ oxidoreductase (EC 1.1.1.35), encoded by HFBJIN_01740.
- H+ + NADH + 3-Oxoadipyl-CoA -> NAD + (3S)-3-Hydroxyadipyl-CoA in the cytosol. (S)-3-hydroxyacyl-CoA:NAD+ oxidoreductase (EC 1.1.1.35), encoded by HFBJIN_01740.
- NAD + (S)-3-Hydroxyacyl-CoA <-> H+ + NADH + 3-Oxoacyl-CoA in the cytosol. (3S)-3-Hydroxyacyl-CoA:NAD+ oxidoreductase (EC 1.1.1.35), encoded by HFBJIN_01740.
- H+ + NADH + 3-Oxotetradecanoyl-CoA -> NAD + (S)-3-Hydroxytetradecanoyl-CoA in the cytosol. (S)-3-Hydroxytetradecanoyl-CoA:NAD+ oxidoreductase (EC 1.1.1.35), encoded by HFBJIN_01740.
- NAD + 3-Hydroxy-OPC8-CoA <-> H+ + NADH + 3-Oxo-OPC8-CoA in the cytosol. rxn07680 (EC 1.1.1.35), encoded by HFBJIN_01740.
- NAD + 3-Hydroxy-OPC6-CoA <-> H+ + NADH + 3-Oxo-OPC6-CoA in the cytosol. rxn07684 (EC 1.1.1.35), encoded by HFBJIN_01740.
- NAD + 3-Hydroxy-OPC4-CoA <-> H+ + NADH + 3-Oxo-OPC4-CoA in the cytosol. rxn07688 (EC 1.1.1.35), encoded by HFBJIN_01740.
- NAD + 3-Hydroxy-5-methylhex-4-enoyl-CoA <-> H+ + NADH + 5-Methyl-3-oxo-4-hexenoyl-CoA in the cytosol. 3-hydroxy-5-methylhex-4-enoyl-CoA:NAD+ oxidoreductase (EC 1.1.1.35), encoded by HFBJIN_01740.
- NAD + (S)-3-Hydroxyoctadecanoyl-CoA -> H+ + NADH + 3-Oxostearoyl-CoA in the cytosol. 3-hydroxyacyl-CoA dehydrogenase (3-oxooctadecanoyl-CoA) (EC 1.1.1.35), encoded by HFBJIN_01740.
- NAD + (2R)-3-hydroxy-2-methylpropanoate <-> H+ + NADH + (2S)-2-methyl-3-oxopropanoate in the cytosol. 3-Hydroxy-2-methylpropanoate:NAD+ oxidoreductase (EC 1.1.1.35), encoded by HFBJIN_01740.
- 2 NADH + Crotonyl-CoA + 2 Oxidizedferredoxin -> 2 NAD + Butyryl-CoA + 2 Reducedferredoxin in the cytosol. Butyryl-CoA dehydrogenase (Etf complex) (EC 1.3.1.109), encoded by HFBJIN_01670 or HFBJIN_01735 or HFBJIN_10570 or HFBJIN_14935.

Genes: HFBJIN_02335, HFBJIN_18645, HFBJIN_09995, HFBJIN_12605, HFBJIN_20295, HFBJIN_01535, HFBJIN_08875, HFBJIN_11365, HFBJIN_01740, HFBJIN_01670, HFBJIN_01735, HFBJIN_10570, HFBJIN_14935